Nitrotoluene degradation in Staphylococcus cohnii
Subsystem of 29382.24 (emmamglass/PATHGENN), a genome-scale metabolic model of Staphylococcus cohnii. It holds 4 reactions and 3 genes.
The model file names no subsystems; reactions are grouped by the subsystem or pathway that their identifiers have in BiGG, VMH, KEGG or MetaCyc, so a group may be only a fragment of its pathway.
The model names genes by KEGG entries, such as ptq:P700755_000194. These are probably homologs, not this organism's own genes.

1. rxn07804 (rxn07804_c), EC 1.-.-.-
   Trinitrotoluene + 2 NADPH + 2 H+ ⇌ 4-Hydroxylamino-2,6-dinitrotoluene + H2O + 2 NADP  (cytosol)
   Genes: ptq:P700755_000194 or mpl:Mpal_1679

2. rxn07807 (rxn07807_c), EC 1.-.-.-
   2 NADH + 2 H+ + Trinitrotoluene ⇌ H2O + 2 NAD + 4-Hydroxylamino-2,6-dinitrotoluene  (cytosol)
   Genes: ptq:P700755_000194 or mpl:Mpal_1679

3. rxn07832 (rxn07832_c), EC 1.-.-.-
   2 NADH + 2 H+ + Trinitrotoluene ⇌ 2-Hydroxylamino-4,6-dinitrotoluene + H2O + 2 NAD  (cytosol)
   Genes: ptq:P700755_000194 or mpl:Mpal_1679

4. acetyl-CoA:2,4-diamino-6-nitrotoluene N-acetyltransferase (rxn07826_c), EC 2.3.1.5
   2,4-Diamino-6-nitrotoluene + Acetyl-CoA → 4-Acetamido-2-amino-6-nitrotoluene + CoA  (cytosol)
   Genes: adi:B5T_00427